# Ribosome - Lactobacillus johnsonii NCC 533
KEGG pathway ljo03010
Organism: Lactobacillus johnsonii NCC 533 (Prokaryotes > Bacteria > Bacilli > Lactobacillus)
Genes are placed on KEGG's reference pathway by orthology. The organism may not use every step.
Class: Genetic Information Processing > Translation

[Genes]
* LJ_R007: 16S ribosomal RNA [K01977]
* LJ_R008: 16S ribosomal RNA [K01977]
* LJ_R009: 16S ribosomal RNA [K01977]
* LJ_R010: 16S ribosomal RNA [K01977]
* LJ_R011: 16S ribosomal RNA [K01977]
* LJ_R012: 16S ribosomal RNA [K01977]
* LJ_R013: 23S ribosomal RNA [K01980]
* LJ_R014: 23S ribosomal RNA [K01980]
* LJ_R015: 23S ribosomal RNA [K01980]
* LJ_R016: 23S ribosomal RNA [K01980]
* LJ_R017: 23S ribosomal RNA [K01980]
* LJ_R018: 23S ribosomal RNA [K01980]
* LJ_R001: 5S ribosomal RNA [K01985]
* LJ_R002: 5S ribosomal RNA [K01985]
* LJ_R003: 5S ribosomal RNA [K01985]
* LJ_R004: 5S ribosomal RNA [K01985]
* LJ_R005: 5S ribosomal RNA [K01985]
* LJ_R006: 5S ribosomal RNA [K01985]
* LJ_1090: 30S ribosomal protein S1 [K02945]
* LJ_1500: 30S ribosomal protein S2 [K02967]
* LJ_0345: 30S ribosomal protein S3 [K02982]
* LJ_0951: 30S ribosomal protein S4 [K02986]
* LJ_0354: 30S ribosomal protein S5 [K02988]
* LJ_0006: 30S ribosomal protein S7 [K02990]
* LJ_0336: 30S ribosomal protein S7 [K02992]
* LJ_0351: 30S ribosomal protein S8 [K02994]
* LJ_0368: 30S ribosomal protein S9 [K02996]
* LJ_0338: 30S ribosomal protein S10 [K02946]
* LJ_0360: 30S ribosomal protein S11 [K02948]
* LJ_0335: 30S ribosomal protein S12 [K02950]
* LJ_0359: 30S ribosomal protein S13 [K02952]
* LJ_0166: 30S ribosomal protein S14-3 [K02954]
* LJ_0350b: 30S ribosomal protein S14A [K02954]
* LJ_1006: 30S ribosomal protein S15P/S13E [K02956]
* LJ_1515: 30S ribosomal protein S16 [K02959]
* LJ_0347: 50S ribosomal protein L17 [K02961]
* LJ_0008: 30S ribosomal protein S19 [K02963]
* LJ_0343: 30S ribosomal protein S19 [K02965]
* LJ_1005: 30S ribosomal protein S20 [K02968]
* LJ_1325: hypothetical protein [K02970]
* LJ_0411: 50S ribosomal protein L1 [K02863]
* LJ_0342: 50S ribosomal protein L2 [K02886]
* LJ_0339: 50S ribosomal protein L3 [K02906]
* LJ_0340: 50S ribosomal protein L4 [K02926]
* LJ_0350: 50S ribosomal protein L5 [K02931]
* LJ_0352: 50S ribosomal protein L6 [K02933]
* LJ_0011: 50S ribosomal protein L10 [K02939]
* LJ_0415: 50S ribosomal protein L10 [K02864]
* LJ_0410: 50S ribosomal protein L11 [K02867]
* LJ_0416: 50S ribosomal protein L7/L12 [K02935]
* LJ_0367: 50S ribosomal protein L13 [K02871]
* LJ_0348: 50S ribosomal protein L14 [K02874]
* LJ_0355: 50S ribosomal protein L15 [K02876]
* LJ_0346: 50S ribosomal protein L16 [K02878]
* LJ_0362: 50S ribosomal protein L17 [K02879]
* LJ_0353: 50S ribosomal protein L18 [K02881]
* LJ_1512: 50S ribosomal protein L19 [K02884]
* LJ_1640: 50S ribosomal protein L20 [K02887]
* LJ_1556: 50S ribosomal protein L21 [K02888]
* LJ_0344: 50S ribosomal protein L22 [K02890]
* LJ_0341: 50S ribosomal protein L23 [K02892]
* LJ_0349: 50S ribosomal protein L24 [K02895]
* LJ_1555: 50S ribosomal protein L27 [K02899]
* LJ_1533: 50S ribosomal protein L28 [K02902]
* LJ_0346b: 50S ribosomal protein L29 [K02904]
* LJ_0354b: 50S ribosomal protein L30 [K02907]
* LJ_0268: 50S ribosomal protein L31 [K02909]
* LJ_1075b: 50S ribosomal protein L32 [K02911]
* LJ_0408b: 50S ribosomal protein L33 type 2 [K02913]
* LJ_1619b: 50S ribosomal protein L33 type 1 [K02913]
* LJ_1640b: 50S ribosomal protein L35 [K02916]
* LJ_0358b: 50S ribosomal protein L36 [K02919]
